SRR9220227.asm1 (Gibbons-Lab/2021_microbiome_course_data): Fatty Acid Metabolism
Organism: an organism or community that the file does not name
141 reactions and 21 genes.
The model file names no subsystems; reactions are grouped by the subsystem or pathway that their identifiers have in BiGG, VMH, KEGG or MetaCyc, so a group may be only a fragment of its pathway.

- 3-Hydroxypentoyl-CoA + NADP+ => 3 Oxopentanoyl CoA + H+ + NADPH in the cytosol. 3R 3 Hydroxypentanoyl CoA reductase, encoded by k141_471_78.
- 3 Oxopentanoyl CoA + CoA => Acetyl-CoA + Propanoyl-CoA in the cytosol. 3 Oxopentanoyl CoA thiolase, encoded by k141_471_77.
- Acetyl-CoA + 8 H+ + 3 Malonyl CoA + 6 NADPH => 3 CO2 + 4 CoA + 2 H2O + 6 NADP+ + Octanoate (n-C8:0) in the cytosol. Fatty acid synthase  n C80   lumped reaction (EC 2.3.1.85), encoded by k141_274_159 and k141_306_3.
- 3 H+ + Malonyl CoA + 2 NADPH + Octanoate (n-C8:0) => CO2 + CoA + Decanoate (n-C10:0) + H2O + 2 NADP+ in the cytosol. Fatty acid synthase  n C100 (EC 2.3.1.85), encoded by k141_274_159 and k141_306_3.
- Decanoate (n-C10:0) + 3 H+ + Malonyl CoA + 2 NADPH => CO2 + CoA + Dodecanoate (n-C12:0) + H2O + 2 NADP+ in the cytosol. Fatty acid synthase  n C120 (EC 2.3.1.85), encoded by k141_274_159 and k141_306_3.
- Dodecanoate (n-C12:0) + 3 H+ + Malonyl CoA + 2 NADPH => CO2 + CoA + H2O + 2 NADP+ + Tetradecanoate (n-C14:0) in the cytosol. Fatty acid synthase  n C140 (EC 2.3.1.85), encoded by k141_270_57 or (k141_274_159 and k141_306_3).
- ATP + 7 CoA + 6 FAD + 6 H2O + 6 NAD+ + Tetradecanoate (n-C14:0) => 7 Acetyl-CoA + AMP + 6 FADH2 + 6 H+ + 6 NADH + Diphosphate in the cytosol. Fatty acid oxidation (tetradecanoate), encoded by k141_461_52 and k141_53_131 and k141_667_28 and k141_667_30.
- 3 H+ + Malonyl CoA + 2 NADPH + Tetradecanoate (n-C14:0) => CO2 + CoA + H2O + Hexadecanoate (n-C16:0) + 2 NADP+ in the cytosol. Fatty acid synthase  n C160 (EC 2.3.1.85), encoded by k141_274_159 and k141_306_3.
- ATP + 8 CoA + 7 FAD + 7 H2O + Hexadecanoate (n-C16:0) + 7 NAD+ => 8 Acetyl-CoA + AMP + 7 FADH2 + 7 H+ + 7 NADH + Diphosphate in the cytosol. Fatty acid oxidation (n-C16:0), encoded by k141_461_52 and k141_53_131 and k141_667_28 and k141_667_30.
- 3 H+ + Hexadecanoate (n-C16:0) + Malonyl CoA + 2 NADPH => CO2 + CoA + H2O + 2 NADP+ + Octadecanoate (n-C18:0) in the cytosol. Fatty acid synthase  n C180 (EC 2.3.1.85), encoded by k141_274_159 and k141_306_3.
- ATP + 9 CoA + 8 FAD + 8 H2O + 8 NAD+ + Octadecanoate (n-C18:0) => 9 Acetyl-CoA + AMP + 8 FADH2 + 8 H+ + 8 NADH + Diphosphate in the cytosol. Fatty acid oxidation (octadecanoate), encoded by k141_461_52 and k141_53_131 and k141_667_28 and k141_667_30.
- 4 H+ + Hexadecanoate (n-C16:0) + Malonyl CoA + 3 NADPH + O2 => CO2 + CoA + 3 H2O + 3 NADP+ + Octadecenoate (n-C18:1) in the cytosol. Fatty acid synthase  n C181, encoded by k141_274_159 and k141_306_3.
- ATP + 9 CoA + 7 FAD + 8 H2O + 8 NAD+ + Octadecenoate (n-C18:1) => 9 Acetyl-CoA + AMP + 7 FADH2 + 8 H+ + 8 NADH + Diphosphate in the cytosol. FAO10, encoded by k141_461_52 and k141_53_131 and k141_667_28 and k141_667_30.
- 4 H+ + Malonyl CoA + 3 NADPH + O2 + Tetradecanoate (n-C14:0) => CO2 + CoA + 3 H2O + Hexadecenoate (n-C16:1) + 3 NADP+ in the cytosol. Fatty acid synthase  n C161, encoded by k141_274_159 and k141_306_3.
- ATP + 8 CoA + 6 FAD + 7 H2O + Hexadecenoate (n-C16:1) + 7 NAD+ => 8 Acetyl-CoA + AMP + 6 FADH2 + 7 H+ + 7 NADH + Diphosphate in the cytosol. FAO11, encoded by k141_461_52 and k141_53_131 and k141_667_28 and k141_667_30.
- ATP + CoA + Dodecanoate (n-C12:0) => AMP + Dodecanoyl-CoA (n-C12:0CoA) + Diphosphate in the cytosol. Long-Chain-Fatty-Acid Coenzyme A Ligase, encoded by k141_249_101 or k141_53_112 or k141_798_2 or k141_813_4.
- FAD + Octadecenoyl-CoA (n-C18:1CoA) <=> FADH2 + Trans cis octadeca 2 9 dienoyl CoA in the cytosol. Acyl CoA dehydrogenase  acyl CoA dehydrogenase  oleicyl CoA   C181d9, encoded by k141_312_76.
- S 3 hydroxy 9Z octadecenyl CoA <=> H2O + Trans cis octadeca 2 9 dienoyl CoA in the cytosol. 3 hydroxyacyl CoA dehydratase  3 hydroxy  9Z  octadecenyl CoA, encoded by k141_471_78 or k141_667_26.
- 3 hydroxy 11Z octadecenyl CoA <=> H2O + Trans cis octadeca 2 11 dienoyl CoA in the cytosol. 3 hydroxyacyl CoA dehydratase  3 hydroxy  11Z  octadecenyl CoA, encoded by k141_471_78 or k141_667_26.
- FAD + Vaccenyl coenzyme A <=> FADH2 + Trans cis octadeca 2 11 dienoyl CoA in the cytosol. Acyl CoA dehydrogenase  vaccenyl CoA, encoded by k141_312_76.
- S 3 hydroxy 9Z hexadecenyl CoA <=> H2O + (E)-hexadec-2-enoyl-CoA in the cytosol. 3 hydroxyacyl CoA dehydratase  3 hydroxy  9Z  hexadecenyl CoA, encoded by k141_471_78 or k141_667_26.
- FAD + Hexadecenoyl-CoA (n-C16:1CoA) <=> FADH2 + (E)-hexadec-2-enoyl-CoA in the cytosol. Acyl CoA dehydrogenase  cis hexadec 9 enoyl CoA, encoded by k141_312_76.
- S 3 hydroxy 7Z tetradecenyl CoA <=> H2O + Trans cis tetradeca 2 7 dienoyl CoA in the cytosol. 3 hydroxyacyl CoA dehydratase  3 hydroxy  7Z  tetradecenyl CoA, encoded by k141_471_78 or k141_667_26.
- FAD + Tetradecenoyl-CoA (n-C14:1CoA) <=> FADH2 + Trans cis tetradeca 2 7 dienoyl CoA in the cytosol. Acyl CoA dehydrogenase  cis tetradec 7 enoyl CoA, encoded by k141_312_76.
- S 3 hydroxy 5Z dodedecenyl CoA <=> Trans cis dodedeca 2 5 dienoyl CoA + H2O in the cytosol. 3 hydroxyacyl CoA dehydratase  3 hydroxy  5Z  dodedecenyl CoA, encoded by k141_471_78 or k141_667_26.
- Cis dodedec 5 enoyl CoA + FAD + H+ <=> Trans cis dodedeca 2 5 dienoyl CoA + FADH2 in the cytosol. Acyl CoA dehydrogenase  cis dodedec 5 enoyl CoA  C121d5, encoded by k141_312_76.
- S 3 hydroxy 7Z hexadecenyl CoA <=> H2O + Trans cis hexadeca 2 7 dienoyl CoA in the cytosol. 3 hydroxyacyl CoA dehydratase  3 hydroxy  7Z  hexadecenyl CoA, encoded by k141_471_78 or k141_667_26.
- FAD + Cis hexadec 7 enoyl CoA <=> FADH2 + Trans cis hexadeca 2 7 dienoyl CoA in the cytosol. Acyl CoA dehydrogenase  cis hexadec 7 enoyl CoA, encoded by k141_312_76.
- 3-hydroxy-(5Z)-dodecenoyl-CoA <=> H2O + Trans cis tetradeca 2 5 dienoyl CoA in the cytosol. 3 hydroxyacyl CoA dehydratase  3 hydroxy  5Z  tetradecenyl CoA, encoded by k141_471_78 or k141_667_26.
- FAD + Cis tetradec 5 enoyl CoATetradecenoyl CoA n C141d5CoA <=> FADH2 + Trans cis tetradeca 2 5 dienoyl CoA in the cytosol. Acyl CoA dehydrogenase  cis tetradec 5 enoyl CoA, encoded by k141_312_76.
- S 3 hydroxy 6Z octadecenyl CoA <=> H2O + Trans cis octadeca 2 6 dienoyl CoA in the cytosol. 3 hydroxyacyl CoA dehydratase  3 hydroxy  6Z  octadecenyl CoA, encoded by k141_471_78 or k141_667_26.
- FAD + Petroselenic coenzyme A + 2 H+ <=> FADH2 + Trans cis octadeca 2 6 dienoyl CoA in the cytosol. Acyl CoA dehydrogenase  petroselenyl CoA, encoded by k141_312_76.
- S 3 hydroxy 4Z hexadecenyl CoA <=> H2O + Trans cis hexadeca 2 4 dienoyl CoA in the cytosol. 3 hydroxyacyl CoA dehydratase  3 hydroxy  4Z  hexadecenyl CoA, encoded by k141_471_78 or k141_667_26.
- FAD + Cis hexadec 4 enoyl CoA + H+ <=> FADH2 + Trans cis hexadeca 2 4 dienoyl CoA in the cytosol. Acyl CoA dehydrogenase  cis hexadec 4 enoyl CoA, encoded by k141_312_76.
- S 3 hydroxy 9Z 12Z octadecedienyl CoA <=> H2O + Trans cis cis octadeca 2 9 12 trienoyl CoA in the cytosol. 3 hydroxyacyl CoA dehydratase  3 hydroxy  9Z 12Z  octadec dienyl CoA, encoded by k141_471_78 or k141_667_26.
- FAD + Linoleic coenzyme A <=> FADH2 + Trans cis cis octadeca 2 9 12 trienoyl CoA + 2 H+ in the cytosol. Acyl CoA dehydrogenase  linoleic coenzyme A, encoded by k141_312_76.
- 3-hydroxy-(7Z,10Z)-hexadecadienoyl-CoA <=> H2O + Trans cis cis hexadeca 2 7 10 trienoyl CoA in the cytosol. 3 hydroxyacyl CoA dehydratase  3 hydroxy  7Z 10Z  hexadec dienyl CoA, encoded by k141_471_78 or k141_667_26.
- FAD + Cis cis hexadec 7 10 dienoyl CoA <=> FADH2 + Trans cis cis hexadeca 2 7 10 trienoyl CoA in the cytosol. Acyl CoA dehydrogenase  cis cis hexadec 7 10 dienoyl CoA, encoded by k141_312_76.
- S 3 hydroxy 5Z 8Z tetradecedienyl CoA <=> H2O + Trans cis cis tetradec 2 5 8 trienoyl CoA in the cytosol. 3 hydroxyacyl CoA dehydratase  3 hydroxy  5Z 8Z  tetradec dienyl CoA, encoded by k141_471_78 or k141_667_26.
- FAD + Cis cis tetradec 5 8 dienoyl CoA <=> FADH2 + Trans cis cis tetradec 2 5 8 trienoyl CoA in the cytosol. Acyl CoA dehydrogenase  cis cis tetradec 5 8 dienoyl CoA, encoded by k141_312_76.
- S 3 hydroxy 6Z dodedecenyl CoA <=> Trans cis dodedec 2 6 dienoyl CoA + H2O in the cytosol. 3 hydroxyacyl CoA dehydratase  3 hydroxy  6Z  dodedecenyl CoA, encoded by k141_471_78 or k141_667_26.
- 3 Hydroxy 4Z decenoyl CoA <=> 2 trans 4 cis decadienoyl CoA + H2O in the cytosol. 3 hydroxyacyl CoA dehydratase  3 hydroxy  4Z  decenyl CoA, encoded by k141_471_78 or k141_667_26.
- 2 trans 4 cis decadienoyl CoA + H+ + NADPH => Trans-Dec-2-enoyl-CoA + NADP+ in the cytosol. 2 4 dienoyl CoA reductase, encoded by k141_6_61.
- 4 cis decenoyl CoA + FAD + 2 H+ <=> 2 trans 4 cis decadienoyl CoA + FADH2 in the cytosol. Acyl CoA dehydrogenase  4 cis decenoyl CoA, encoded by k141_312_76.
- ATP + CoA + Tetradecenoate (n-C14:1) => AMP + Diphosphate + Tetradecenoyl-CoA (n-C14:1CoA) in the cytosol. Fatty acid  CoA ligase  tetradecenoate (EC 6.2.1.3), encoded by k141_249_101 or k141_53_112 or k141_798_2 or k141_813_4.
- ATP [cytosol] + CoA [cytosol] + H+ [periplasm] + Vaccenic acid [periplasm] => AMP [cytosol] + H+ [cytosol] + Diphosphate [cytosol] + Vaccenyl coenzyme A [cytosol]. Fatty acid CoA ligase  octadecenoate transport via vectoral Co A coupling, encoded by k141_249_101 or k141_338_124.
- H2O + Vaccenyl coenzyme A => CoA + H+ + Vaccenic acid in the cytosol. Palmitoyl Coenzyme A Hydrolase, encoded by k141_671_79.
- ATP [cytosol] + CoA [cytosol] + H+ [periplasm] + Petroselaidic acid [periplasm] => AMP [cytosol] + H+ [cytosol] + Diphosphate [cytosol] + Petroselenic coenzyme A [cytosol]. Fatty acid CoA ligase  petroselenic acid transport via vectoral Co A coupling, encoded by k141_249_101 or k141_338_124.
- ATP [cytosol] + CoA [cytosol] + H+ [periplasm] + Linoleic acid (all cis C18:2) n-6 [periplasm] => AMP [cytosol] + H+ [cytosol] + Linoleic coenzyme A [cytosol] + Diphosphate [cytosol]. Fatty acid CoA ligase  linoleic acid transport via vectoral Co A coupling, encoded by k141_249_101 or k141_338_124.
- H2O + Linoleic coenzyme A => CoA + H+ + Linoleic acid (all cis C18:2) n-6 in the cytosol. Linoleoyl-CoA hydrolase (18:2(9Z,12Z)) (EC 3.1.2.2), encoded by k141_671_79.
- ATP + CoA + Hexanoate (n-C6:0) => AMP + Hexanoyl-CoA (n-C6:0CoA) + Diphosphate in the cytosol. Fatty acid  CoA ligase  hexanoate, encoded by k141_249_101.
- ATP [cytosol] + CoA [cytosol] + H+ [periplasm] + Heptanoate [periplasm] => AMP [cytosol] + H+ [cytosol] + Heptanoyl-COA [cytosol] + Diphosphate [cytosol]. Fatty acid  CoA ligase  heptanoate transport via vectoral Co A coupling, encoded by k141_249_101 or k141_338_124.
- FAD + Heptanoyl-COA + 2 H+ <=> FADH2 + Hep 2 enoyl CoA in the cytosol. Acyl CoA dehydrogenase  heptanoyl CoA, encoded by k141_312_76.
- H2O + Hep 2 enoyl CoA <=> 3 Hydroxyheptanoyl CoA in the cytosol. 3 hydroxyacyl CoA dehydratase  3 hydroxyheptanoyl CoA, encoded by k141_471_78 or k141_667_26.
- 3 Hydroxyheptanoyl CoA + NAD+ => 3 oxoheptanoyl CoA + H+ + NADH in the cytosol. 3 hydroxyacyl CoA dehydrogenase   3 oxoheptaryl CoA, encoded by k141_471_78 or k141_81_4.
- 3 oxoheptanoyl CoA + CoA => Acetyl-CoA + Pentanoyl-CoA in the cytosol. Acetyl CoA C acyltransferase  3 oxoheptaryl CoA, encoded by k141_280_105 or k141_471_77.
- H2O + Pentanoyl-CoA => CoA + H+ + Pentanoate in the cytosol. Fatty acid CoA thioesterase  pentanoate, encoded by k141_671_79.
- ATP + CoA + Pentanoate => AMP + Diphosphate + Pentanoyl-CoA in the cytosol. Fatty acid  CoA ligase  pentanoate, encoded by k141_249_101.
- H2O + Heptanoyl-COA => CoA + H+ + Heptanoate in the cytosol. Fatty acid CoA thioesterase  heptanoate, encoded by k141_671_79.
- ATP + CoA + Heptanoate => AMP + Heptanoyl-COA + Diphosphate in the cytosol. Acyl-CoA synthetase (7:0), encoded by k141_249_101 or k141_850_5.
- ATP [cytosol] + CoA [cytosol] + H+ [periplasm] + Nonanoate [periplasm] => AMP [cytosol] + H+ [cytosol] + Nonanoyl CoA [cytosol] + Diphosphate [cytosol]. Fatty acid  CoA ligase  nonanoic acid transport via vectoral Co A coupling, encoded by k141_249_101 or k141_338_124.
- FAD + Nonanoyl CoA <=> FADH2 + Nona 2 enoyl CoA + 2 H+ in the cytosol. Acyl CoA dehydrogenase  nonanoyl CoA, encoded by k141_312_76.
- H2O + Nona 2 enoyl CoA <=> 3 Hydroxynonanoyl CoA in the cytosol. 3 hydroxyacyl CoA dehydratase  3 hydroxynonanoyl CoA, encoded by k141_471_78 or k141_667_26.
- 3 Hydroxynonanoyl CoA + NAD+ => 3 Oxononanoyl CoA + H+ + NADH in the cytosol. 3 hydroxyacyl CoA dehydrogenase  3 oxononaryl CoA, encoded by k141_471_78 or k141_81_4.
- 3 Oxononanoyl CoA + CoA => Acetyl-CoA + Heptanoyl-COA in the cytosol. Acetyl CoA C acyltransferase  3 oxononaryl CoA, encoded by k141_280_105 or k141_471_77.
- H2O + Nonanoyl CoA => CoA + H+ + Nonanoate in the cytosol. Fatty acid CoA thioesterase  nonanoate, encoded by k141_671_79.
- ATP + CoA + Nonanoate => AMP + Nonanoyl CoA + Diphosphate in the cytosol. Fatty acid  CoA ligase  nonanoic acid, encoded by k141_249_101.
- ATP [cytosol] + CoA [cytosol] + H+ [periplasm] + 10 Phenyldecanoic acid [periplasm] => AMP [cytosol] + H+ [cytosol] + Phenyl Decanoyl CoA Phe C100CoA [cytosol] + Diphosphate [cytosol]. Fatty acid  CoA ligase  Phenyl decanoate transport via vectoral Co A coupling, encoded by k141_249_101 or k141_338_124.
- FAD + Phenyl Decanoyl CoA Phe C100CoA + 2 H+ <=> FADH2 + Phenyl deca 2 enoyl CoA in the cytosol. Acyl CoA dehydrogenase  Phenyldecanoyl CoA, encoded by k141_312_76.
- H2O + Phenyl deca 2 enoyl CoA <=> 3 Hydroxyphenyldecanoyl CoA in the cytosol. 3 hydroxyacyl CoA dehydratase  3 hydroxyphenyldecanoyl CoA, encoded by k141_471_78 or k141_667_26.
- 3 Hydroxyphenyldecanoyl CoA + NAD+ => 3 Oxophenyldecanoyl CoA + H+ + NADH in the cytosol. 3 hydroxyacyl CoA dehydrogenase  3 oxophenydecanoyl CoA, encoded by k141_471_78.
- 3 Oxophenyldecanoyl CoA + CoA => Acetyl-CoA + Phenyl Octanoyl CoA Phe C80CoA in the cytosol. Acetyl CoA C acyltransferase  3 oxophenyldecanoyl CoA, encoded by k141_471_77.
- FAD + Phenyl Octanoyl CoA Phe C80CoA + 2 H+ <=> FADH2 + Phenyl octa 2 enoyl CoA in the cytosol. Acyl CoA dehydrogenase  Phenyloctanoyl CoA, encoded by k141_312_76.
- H2O + Phenyl octa 2 enoyl CoA <=> 3 Hydroxyphenyloctanoyl CoA in the cytosol. 3 hydroxyacyl CoA dehydratase  3 hydroxyphenyloctanoyl CoA, encoded by k141_471_78 or k141_667_26.
- 3 Hydroxyphenyloctanoyl CoA + NAD+ => 3 Oxophenyloctanoyl CoA + H+ + NADH in the cytosol. 3 hydroxyacyl CoA dehydrogenase  3 oxophenyoctanoyl CoA, encoded by k141_471_78.
- 3 Oxophenyloctanoyl CoA + CoA => Acetyl-CoA + Phenyl Hexanoyl CoA Phe C160CoA in the cytosol. Acetyl CoA C acyltransferase  3 oxophenyloctanoyl CoA, encoded by k141_471_77.
- FAD + Phenyl Hexanoyl CoA Phe C160CoA + 2 H+ <=> FADH2 + Phenyl hexa 2 enoyl CoA in the cytosol. Acyl CoA dehydrogenase  Phenylhexanoyl CoA, encoded by k141_312_76.
- H2O + Phenyl hexa 2 enoyl CoA <=> 3 Hydroxyphenylhexanoyl CoA in the cytosol. 3 hydroxyacyl CoA dehydratase  3 hydroxyphenylhexanoyl CoA, encoded by k141_471_78 or k141_667_26.
- 3 Hydroxyphenylhexanoyl CoA + NAD+ => 3 Oxophenylhexanoyl CoA + H+ + NADH in the cytosol. 3 hydroxyacyl CoA dehydrogenase  3 oxophenyhexanoyl CoA, encoded by k141_471_78.
- 3 Oxophenylhexanoyl CoA + CoA => Acetyl-CoA + 4 Phenyl butyryl CoA Phe C4CoA in the cytosol. Acetyl CoA C acyltransferase  3 oxophenylhexanoyl CoA, encoded by k141_471_77.
- FAD + 4 Phenyl butyryl CoA Phe C4CoA + 2 H+ <=> FADH2 + 4 Phenyl but 2 enoyl CoA in the cytosol. Acyl CoA dehydrogenase  Phenylbutyryl CoA, encoded by k141_312_76.
- H2O + 4 Phenyl but 2 enoyl CoA <=> 3 Hydroxyphenylbutanoyl CoA in the cytosol. 3 hydroxyacyl CoA dehydratase  3 hydroxyphenylbutyryl CoA, encoded by k141_471_78 or k141_667_26.
- 3 Hydroxyphenylbutanoyl CoA + NAD+ => 3 Oxophenylbutanoyl CoA + H+ + NADH in the cytosol. 3 hydroxyacyl CoA dehydrogenase  3 oxophenybutyryl CoA, encoded by k141_471_78.
- 3 Oxophenylbutanoyl CoA + CoA => Acetyl-CoA + Phenylacetyl-CoA in the cytosol. Acetyl CoA C acyltransferase  3 oxophenylbutyryl CoA, encoded by k141_471_77.
- ATP [cytosol] + CoA [cytosol] + H+ [periplasm] + 5 phenylvaleric acid [periplasm] => AMP [cytosol] + H+ [cytosol] + Diphosphate [cytosol] + Phenyl Pentanoyl CoA Phe C50CoA [cytosol]. Fatty acid  CoA ligase  Phenyl pentanoate transport via vectoral Co A coupling, encoded by k141_249_101 or k141_338_124.
- FAD + Phenyl Pentanoyl CoA Phe C50CoA + 2 H+ <=> FADH2 + Phenyl pent 2 enoyl CoA in the cytosol. Acyl CoA dehydrogenase  Phenylpentanoyl CoA, encoded by k141_312_76.
- H2O + Phenyl pent 2 enoyl CoA <=> 3 Hydroxyphenylpentanoyl CoA in the cytosol. 3 hydroxyacyl CoA dehydratase  3 hydroxyphenylpentanoyl CoA, encoded by k141_471_78 or k141_667_26.
- 3 Hydroxyphenylpentanoyl CoA + NAD+ => 3 Oxophenylpentanoyl CoA + H+ + NADH in the cytosol. 3 hydroxyacyl CoA dehydrogenase  3 oxophenypentanoyl CoA, encoded by k141_471_78.
- 3 Oxophenylpentanoyl CoA + CoA => Acetyl-CoA + 3 Phenyl propionyl CoA Phe C30 CoA in the cytosol. Acetyl CoA C acyltransferase  3 oxophenylpentaoyl CoA, encoded by k141_471_77.
- FAD + 3 Phenyl propionyl CoA Phe C30 CoA + 2 H+ <=> Cinnamoyl CoA + FADH2 in the cytosol. Acyl CoA dehydrogenase  Phenylpropionyl CoA, encoded by k141_312_76.
- Cinnamoyl CoA + H2O => Trans-Cinnamate + CoA + H+ in the cytosol. Cinnamoyl CoA Hydrolase, no gene assigned.
- ATP [cytosol] + CoA [cytosol] + H+ [periplasm] + 6 Phenylhexanoic acid [periplasm] => AMP [cytosol] + H+ [cytosol] + Phenyl Hexanoyl CoA Phe C160CoA [cytosol] + Diphosphate [cytosol]. Fatty acid  CoA ligase  Phenyl hexanoate transport via vectoral Co A coupling, encoded by k141_249_101 or k141_338_124.
- ATP [cytosol] + CoA [cytosol] + H+ [periplasm] + 7 Phenylheptanoic acid [periplasm] => AMP [cytosol] + H+ [cytosol] + Phenyl Heptanoyl CoA Phe C70CoA [cytosol] + Diphosphate [cytosol]. Fatty acid  CoA ligase  Phenyl heptanoate transport via vectoral Co A coupling, encoded by k141_249_101 or k141_338_124.
- FAD + Phenyl Heptanoyl CoA Phe C70CoA + 2 H+ <=> FADH2 + Phenyl hepta 2 enoyl CoA in the cytosol. Acyl CoA dehydrogenase  Phenylheptanoyl CoA, encoded by k141_312_76.
- H2O + Phenyl hepta 2 enoyl CoA <=> 3 Hydroxyphenylheptanoyl CoA in the cytosol. 3 hydroxyacyl CoA dehydratase  3 hydroxyphenylheptanoyl CoA, encoded by k141_471_78 or k141_667_26.
- 3 Hydroxyphenylheptanoyl CoA + NAD+ => 3 Oxophenylheptanoyl CoA + H+ + NADH in the cytosol. 3 hydroxyacyl CoA dehydrogenase  3 oxophenyheptanoyl CoA, encoded by k141_471_78.
- 3 Oxophenylheptanoyl CoA + CoA => Acetyl-CoA + Phenyl Pentanoyl CoA Phe C50CoA in the cytosol. Acetyl CoA C acyltransferase  3 oxophenylheptanoyl CoA, encoded by k141_471_77.
- ATP [cytosol] + CoA [cytosol] + H+ [periplasm] + 8 Phenyloctanoic acid [periplasm] => AMP [cytosol] + H+ [cytosol] + Phenyl Octanoyl CoA Phe C80CoA [cytosol] + Diphosphate [cytosol]. Fatty acid  CoA ligase  Phenyl octanoate transport via vectoral Co A coupling, encoded by k141_249_101 or k141_338_124.
- ATP [cytosol] + CoA [cytosol] + H+ [periplasm] + 9 Phenylnonanoic acid [periplasm] => AMP [cytosol] + H+ [cytosol] + Phenyl nonanoyl CoA Phe C90CoA [cytosol] + Diphosphate [cytosol]. Fatty acid  CoA ligase  Phenyl nonanoate transport via vectoral Co A coupling, encoded by k141_249_101 or k141_338_124.
- FAD + Phenyl nonanoyl CoA Phe C90CoA + 2 H+ <=> FADH2 + Phenyl nona 2 enoyl CoA in the cytosol. Acyl CoA dehydrogenase  Phenylnonanoyl CoA, encoded by k141_312_76.
- H2O + Phenyl nona 2 enoyl CoA <=> 3 Hydroxyphenylnonanoyl CoA in the cytosol. 3 hydroxyacyl CoA dehydratase  3 hydroxyphenylnonanoyl CoA, encoded by k141_471_78 or k141_667_26.
- 3 Hydroxyphenylnonanoyl CoA + NAD+ => 3 Oxophenylnonanoyl CoA + H+ + NADH in the cytosol. 3 hydroxyacyl CoA dehydrogenase  3 oxophenynonanoyl CoA, encoded by k141_471_78.
- 3 Oxophenylnonanoyl CoA + CoA => Acetyl-CoA + Phenyl Heptanoyl CoA Phe C70CoA in the cytosol. Acetyl CoA C acyltransferase  3 oxophenylnonanoyl CoA, encoded by k141_471_77.
- 6 acetylthiohexanoic acid [periplasm] + ATP [cytosol] + CoA [cytosol] + H+ [periplasm] => 6 Acetylthiohexanoyl CoA [cytosol] + AMP [cytosol] + H+ [cytosol] + Diphosphate [cytosol]. Fatty acid  CoA ligase  6 acetylthiohexanoate transport via vectoral Co A coupling, encoded by k141_249_101 or k141_338_124.
- 6 Acetylthiohexanoyl CoA + FAD + 2 H+ <=> 6 acetylthiohex 2 enoyl CoA + FADH2 in the cytosol. Acyl CoA dehydrogenase  6 acetylthiohexanoyl CoA, encoded by k141_312_76.
- 6 acetylthiohex 2 enoyl CoA + H2O <=> 3 Hydroxy 6 acetylthiohexanoyl CoA in the cytosol. 3 hydroxyacyl CoA dehydratase  3 hydroxy 6 acetylthiohexanoyl CoA, encoded by k141_471_78 or k141_667_26.
- 3 Hydroxy 6 acetylthiohexanoyl CoA + NAD+ => 3 Oxo 6 acetylthiohexanoyl CoA + H+ + NADH in the cytosol. 3 hydroxyacyl CoA dehydrogenase  3 oxo 6acetylthiohexanoyl CoA, encoded by k141_471_78 or k141_81_4.
- 3 Oxo 6 acetylthiohexanoyl CoA + CoA => 4 Acetylthiobutanoyl CoA + Acetyl-CoA in the cytosol. Acetyl CoA C acyltransferase  3 oxo 6 acetylthiohexanoyl CoA, encoded by k141_280_105 or k141_471_77.
- 4 Acetylthiobutanoyl CoA + FAD + 2 H+ <=> 4 acetylthiobut 2 enoyl CoA + FADH2 in the cytosol. Acyl CoA dehydrogenase  4 acetylthiobutanoyl CoA, encoded by k141_312_76.
- 4 acetylthiobut 2 enoyl CoA + H2O <=> 3 Hydroxy 4 acetylthiobutanyl CoA in the cytosol. 3 hydroxyacyl CoA dehydratase  3 hydroxy 4 acetylthiobutanoyl CoA, encoded by k141_471_78 or k141_667_26.
- 3 hydroxy 11Z octadecenyl CoA + NAD+ => 3 oxo 11Z octadecenyl CoA + H+ + NADH in the cytosol. 3 hydroxyacyl CoA dehydrogenase  3 oxo  11Z  octadecenyl CoA, encoded by k141_471_78 or k141_81_4.
- 3 oxo 11Z octadecenyl CoA + CoA => Acetyl-CoA + Hexadecenoyl-CoA (n-C16:1CoA) in the cytosol. Acetyl CoA C acyltransferase  cis hexadec 9 enoyl CoA, encoded by k141_280_105 or k141_471_77.
- S 3 hydroxy 9Z hexadecenyl CoA + NAD+ => 3 oxo 9Z hexadecenyl CoA + H+ + NADH in the cytosol. 3 hydroxyacyl CoA dehydrogenase  3 oxo  9Z  hexadecenyl CoA, encoded by k141_471_78 or k141_81_4.
- 3 oxo 9Z hexadecenyl CoA + CoA => Acetyl-CoA + Tetradecenoyl-CoA (n-C14:1CoA) in the cytosol. Acetyl CoA C acyltransferase  cis tetradec 7 enoyl CoA, encoded by k141_280_105 or k141_471_77.
- S 3 hydroxy 7Z tetradecenyl CoA + NAD+ => 3 oxo 7Z tetradecenyl CoA + H+ + NADH in the cytosol. 3 hydroxyacyl CoA dehydrogenase  3 oxo  7Z  tetradecenyl CoA, encoded by k141_471_78 or k141_81_4.
- 3 oxo 7Z tetradecenyl CoA + CoA => Acetyl-CoA + Cis dodedec 5 enoyl CoA in the cytosol. Acetyl CoA C acyltransferase  cis dodedec 5 enoyl CoA  C121d5, encoded by k141_280_105 or k141_471_77.
- S 3 hydroxy 5Z dodedecenyl CoA + NAD+ => 3 oxo 5Z dodedecenyl CoA + H+ + NADH in the cytosol. 3 hydroxyacyl CoA dehydrogenase  3 oxo  5Z  dodedecenyl CoA, encoded by k141_471_78 or k141_81_4.
- 3 oxo 5Z dodedecenyl CoA + CoA => Acetyl-CoA + 1-decanoyl-CoA in the cytosol. Acetyl CoA C acyltransferase  cis dec 3 enoyl CoA  C101d3, encoded by k141_280_105 or k141_471_77.
- 1-decanoyl-CoA => Trans-Dec-2-enoyl-CoA + H+ in the cytosol. Decenyl coa cis trans isomerization  cis dec 3 enoyl CoA, encoded by k141_471_78.
- S 3 hydroxy 9Z octadecenyl CoA + NAD+ => 3 oxo 9Z octadecenyl CoA + H+ + NADH in the cytosol. 3 hydroxyacyl CoA dehydrogenase  3 oxo  9Z  octadecenyl CoA, encoded by k141_471_78 or k141_81_4.
- 3 oxo 9Z octadecenyl CoA + CoA => Acetyl-CoA + Cis hexadec 7 enoyl CoA in the cytosol. Acetyl CoA C acyltransferase  cis hexadec 7 enoyl CoA, encoded by k141_280_105 or k141_471_77.
- S 3 hydroxy 7Z hexadecenyl CoA + NAD+ => 3 oxo 7Z hexadecenyl CoA + H+ + NADH in the cytosol. 3 hydroxyacyl CoA dehydrogenase  3 oxo  7Z  hexadecenyl CoA, encoded by k141_471_78 or k141_81_4.
- 3 oxo 7Z hexadecenyl CoA + CoA => Acetyl-CoA + Cis tetradec 5 enoyl CoATetradecenoyl CoA n C141d5CoA in the cytosol. Acetyl CoA C acyltransferase  cis tetradec 5 enoyl CoA, encoded by k141_280_105 or k141_471_77.
- 3-hydroxy-(5Z)-dodecenoyl-CoA + NAD+ => 3 oxo 5Z tetradecenyl CoA + H+ + NADH in the cytosol. 3 hydroxyacyl CoA dehydrogenase  3 oxo  5Z  tetradecenyl CoA, encoded by k141_471_78 or k141_81_4.
- 3 oxo 5Z tetradecenyl CoA + CoA => Acetyl-CoA + Cis dodedec 3 enoyl CoAdodedecenoyl CoA n C121d3CoA in the cytosol. Acetyl CoA C acyltransferase  cis dodedec 3 enoyl CoA  C121d3, encoded by k141_280_105 or k141_471_77.
- Cis dodedec 3 enoyl CoAdodedecenoyl CoA n C121d3CoA => Trans-Dodec-2-enoyl-CoA in the cytosol. Dodecenyl coa cis trans isomerization  cis dodec 3 enoyl CoA, encoded by k141_471_78.
- S 3 hydroxy 6Z octadecenyl CoA + NAD+ => 3 oxo 6Z octadecenyl CoA + H+ + NADH in the cytosol. 3 hydroxyacyl CoA dehydrogenase  3 oxo  6Z  octadecenyl CoA, encoded by k141_471_78 or k141_81_4.
- 3 oxo 6Z octadecenyl CoA + CoA => Acetyl-CoA + Cis hexadec 4 enoyl CoA in the cytosol. Acetyl CoA C acyltransferase  cis hexadec 4 enoyl CoA, encoded by k141_280_105 or k141_471_77.
- S 3 hydroxy 4Z hexadecenyl CoA + NAD+ => 3 oxo 4Z hexadecenyl CoA + H+ + NADH in the cytosol. 3 hydroxyacyl CoA dehydrogenase  3 oxo  4Z  hexadecenyl CoA, encoded by k141_471_78 or k141_81_4.
- 3 oxo 4Z hexadecenyl CoA + CoA => Acetyl-CoA + Cis tetradec 2 enoyl CoATetradecenoyl CoA n C141 2Z CoA in the cytosol. Acetyl CoA C acyltransferase  cis tetradec 2 enoyl CoA, encoded by k141_280_105 or k141_471_77.
- Cis tetradec 2 enoyl CoATetradecenoyl CoA n C141 2Z CoA <=> Trans-Tetradec-2-enoyl-CoA in the cytosol. Cis trans enoyl CoA isomerase  cis tetradec 2 enoyl CoA, no gene assigned.
- S 3 hydroxy 9Z 12Z octadecedienyl CoA + NAD+ => 3 oxo 9Z 12Z octadec dienyl CoA + H+ + NADH in the cytosol. 3 hydroxyacyl CoA dehydrogenase  3 oxo  9Z 12Z  octadec dienyl CoA, encoded by k141_471_78 or k141_81_4.
- 3 oxo 9Z 12Z octadec dienyl CoA + CoA => Acetyl-CoA + Cis cis hexadec 7 10 dienoyl CoA in the cytosol. Acetyl CoA C acyltransferase  cis cis hexadec 7 10 dienoyl CoA, encoded by k141_280_105 or k141_471_77.
- 3-hydroxy-(7Z,10Z)-hexadecadienoyl-CoA + NAD+ => 3-oxo-(7Z,10Z)-hexadecadienoyl-CoA + H+ + NADH in the cytosol. 3 hydroxyacyl CoA dehydrogenase  3 oxo  7Z 10Z  hexadec dienyl CoA, encoded by k141_471_78 or k141_81_4.
- 3-oxo-(7Z,10Z)-hexadecadienoyl-CoA + CoA => Acetyl-CoA + Cis cis tetradec 5 8 dienoyl CoA in the cytosol. Acetyl CoA C acyltransferase  cis cis tetradec 5 8 dienoyl CoA, encoded by k141_280_105 or k141_471_77.
- S 3 hydroxy 5Z 8Z tetradecedienyl CoA + NAD+ => 3 oxo 5Z 8Z tetradec dienyl CoA + H+ + NADH in the cytosol. 3 hydroxyacyl CoA dehydrogenase  3 oxo  5Z 8Z  tetradec dienyl CoA, encoded by k141_471_78 or k141_81_4.
- 3 oxo 5Z 8Z tetradec dienyl CoA + CoA => Acetyl-CoA + Cis cis dodedec 3 6 dienoyl CoA in the cytosol. Acetyl CoA C acyltransferase  cis cis dodedec 3 6 dienoyl CoA, encoded by k141_280_105 or k141_471_77.
- Cis cis dodedec 3 6 dienoyl CoA => Trans cis dodedec 2 6 dienoyl CoA in the cytosol. Cis trans isomerization  cis trans isomerization  3Z 6Z dodec dienoyl CoA, encoded by k141_471_78.
- S 3 hydroxy 6Z dodedecenyl CoA + NAD+ => 3 oxo 6Z dodedecenyl CoA + H+ + NADH in the cytosol. 3 hydroxyacyl CoA dehydrogenase  3 oxo  6Z  dodedecenyl CoA, encoded by k141_471_78 or k141_81_4.
- 3 oxo 6Z dodedecenyl CoA + CoA => Acetyl-CoA + 4 cis decenoyl CoA in the cytosol. Acetyl CoA C acyltransferase  4 cis decenoyl CoA, encoded by k141_280_105 or k141_471_77.
- 3 Hydroxy 4Z decenoyl CoA + NAD+ => 3 oxo 4Z decenoyl CoA + H+ + NADH in the cytosol. 3 hydroxyacyl CoA dehydrogenase  3 oxo  4Z  decenyl CoA, encoded by k141_471_78 or k141_81_4.

Genes: k141_471_78, k141_6_61, k141_312_76, k141_667_26, k141_671_79, k141_249_101, k141_53_112, k141_798_2, k141_813_4, k141_338_124, k141_850_5, k141_461_52, k141_53_131, k141_667_28, k141_667_30, k141_274_159, k141_306_3, k141_270_57, k141_81_4, k141_280_105, k141_471_77